Cardiolipin Biosynthesis CL(a-13:0/i-17:0/i-12:0/i-17:0) (SMP0046987, PW047893)

Organism: Homo sapiens
Category: Disease

Summary
Cardiolipin (CL) is an important component of the inner mitochondrial membrane where it constitutes about 20% of the total lipid composition. It is essential for the optimal function of numerous enzymes that are involved in mitochondrial energy metabolism. (Wikipedia) Cardiolipin biosynthesis occurs mainly in the mitochondria, but there also exists an alternative synthesis route for CDP-diacylglycerol that takes place in the endoplasmic reticulum. This second route may supplement this pathway. All membrane-localized enzymes are coloured dark green in the image. First, dihydroxyacetone phosphate (or glycerone phosphate) from glycolysis is used by the cytosolic enzyme glycerol-3-phosphate dehydrogenase [NAD(+)] to synthesize sn-glycerol 3-phosphate. Second, the mitochondrial outer membrane enzyme glycerol-3-phosphate acyltransferase esterifies an acyl-group to the sn-1 position of sn-glycerol 3-phosphate to form 1-acyl-sn-glycerol 3-phosphate (lysophosphatidic acid or LPA). Third, the enzyme 1-acyl-sn-glycerol-3-phosphate acyltransferase converts LPA into phosphatidic acid (PA or 1,2-diacyl-sn-glycerol 3-phosphate) by esterifying an acyl-group to the sn-2 position of the glycerol backbone. PA is then transferred to the inner mitochondrial membrane to continue cardiolipin synthesis. Fourth, magnesium-dependent phosphatidate cytidylyltransferase catalyzes the conversion of PA into CDP-diacylglycerol. Fifth, CDP-diacylglycerol--glycerol-3-phosphate 3-phosphatidyltransferase synthesizes phosphatidylglycerophosphate (PGP). Sixth, phosphatidylglycerophosphatase and protein-tyrosine phosphatase dephosphorylates PGP to form phosphatidylglycerol (PG). Last, cardiolipin synthase catalyzes the synthesis of cardiolipin by transferring a phosphatidyl group from a second CDP-diacylglycerol to PG. It requires a divalent metal cation cofactor. Newly synthesized cardiolipins undergo remodeling, a process carried out by the enzyme tafazzin. A mutated tafazzin gene disrupts this post-synthetic remodeling and causes Barth syndrome (BTHS), an X-linked human disease (PMID: 16973164). BTHS patients seem to lack acyl specificity and consequently, many potential cardiolipin species can exist (PMID: 16226238).

Proteins
Phosphatidate cytidylyltransferase 2 (CDS2, O95674); Cardiolipin synthase (CRLS1, Q9UJA2); CDP-diacylglycerol--glycerol-3-phosphate 3-phosphatidyltransferase, mitochondrial (PGS1, Q32NB8); Glycerol-3-phosphate acyltransferase 1, mitochondrial (GPAM, Q9HCL2); Glycerol-3-phosphate dehydrogenase [NAD(+)], cytoplasmic (GPD1, P21695); Phosphatidylglycerophosphatase and protein-tyrosine phosphatase 1 (PTPMT1, Q8WUK0); 1-acyl-sn-glycerol-3-phosphate acyltransferase epsilon (AGPAT5, Q9NUQ2)

Metabolites
Anteisotridecanoyl-CoA; CDP-DG(a-13:0/i-17:0); CDP-DG(i-12:0/i-17:0); CL(a-13:0/i-17:0/i-12:0/i-17:0); Coenzyme A; Cytidine monophosphate; Cytidine triphosphate; Dihydroxyacetone phosphate; Glycerol 3-phosphate; Hydrogen Ion; Isoheptadecanoyl-CoA; LPA(a-13:0/0:0); NAD; NADH; PA(a-13:0/i-17:0); PG(a-13:0/i-17:0); PGP(a-13:0/i-17:0); Phosphate; Pyrophosphate; Water

Reactions and transport
1. NADH + Dihydroxyacetone phosphate + Hydrogen Ion => NAD + Glycerol 3-phosphate; enzyme: Glycerol-3-phosphate dehydrogenase [NAD(+)], cytoplasmic (GPD1)
2. Anteisotridecanoyl-CoA + Glycerol 3-phosphate => Coenzyme A + LPA(a-13:0/0:0); enzyme: Glycerol-3-phosphate acyltransferase 1, mitochondrial (GPAM)
3. Isoheptadecanoyl-CoA + LPA(a-13:0/0:0) => Coenzyme A + PA(a-13:0/i-17:0); enzyme: 1-acyl-sn-glycerol-3-phosphate acyltransferase epsilon (AGPAT5)
4. Cytidine triphosphate + PA(a-13:0/i-17:0) => CDP-DG(a-13:0/i-17:0) + Pyrophosphate; enzyme: Phosphatidate cytidylyltransferase 2 (CDS2); EC 2.7.7.41
5. CDP-DG(a-13:0/i-17:0) + Glycerol 3-phosphate => Cytidine monophosphate + PGP(a-13:0/i-17:0); enzyme: CDP-diacylglycerol--glycerol-3-phosphate 3-phosphatidyltransferase, mitochondrial (PGS1); EC 2.7.8.5
6. Water + PGP(a-13:0/i-17:0) => Phosphate + PG(a-13:0/i-17:0); enzyme: Phosphatidylglycerophosphatase and protein-tyrosine phosphatase 1 (PTPMT1)
7. CDP-DG(i-12:0/i-17:0) + PG(a-13:0/i-17:0) => Cytidine monophosphate + CL(a-13:0/i-17:0/i-12:0/i-17:0); enzyme: Cardiolipin synthase (CRLS1)

Linked pathways
Glycolysis via Dihydroxyacetone phosphate

References
PMID 16678169, PMID 21173190, PMID 22409430, PMID 18238778, PMID 16460752, PMID 24549054, PMID 7772607, PMID 14702039, PMID 17974005